De Novo Triacylglycerol Biosynthesis TG(20:0/20:3(8Z,11Z,14Z)/16:1(9Z)) (SMP0159721)

Organism: Bos taurus
Category: Metabolite Pathway / Metabolic
Propagated by homology from SMP0033826

Summary
A triglyceride (TG, triacylglycerol, TAG, or triacylglyceride) is an ester derived from glycerol and three fatty acids. Triglycerides are the main constituents of body fat in humans and other animals, as well as vegetable fat. They are also present in the blood to enable the bidirectional transference of adipose fat and blood glucose from the liver, and are a major component of human skin oils. (Wikipedia) De novo biosynthesis of triglycerides is also known as the phosphatidic acid pathway, and it is mainly associated with the liver and adipose tissue. All membrane-localized enzymes are coloured dark green in the image. First, dihydroxyacetone phosphate (or glycerone phosphate) from glycolysis is used by the cytosolic enzyme glycerol-3-phosphate dehydrogenase [NAD(+)] to synthesize sn-glycerol 3-phosphate. Second, the mitochondrial outer membrane enzyme glycerol-3-phosphate acyltransferase esterifies an acyl-group to the sn-1 position of sn-glycerol 3-phosphate to form 1-acyl-sn-glycerol 3-phosphate (lysophosphatidic acid or LPA). The next three steps are localized to the endoplasmic reticulum membrane. The enzyme 1-acyl-sn-glycerol-3-phosphate acyltransferase converts LPA into phosphatidic acid (1,2-diacyl-sn-glycerol 3-phosphate) by esterifying an acyl-group to the sn-2 position of the glycerol backbone. Next, magnesium-dependent phosphatidate phosphatase catalyzes the conversion of phosphatidic acid into diacylglycerol. Last, the enzyme diacylglycerol O-acyltransferase synthesizes triacylglycerol from diacylglycerol and a fatty acyl-CoA.

Reactions among these elements
1. Dihydroxyacetone phosphate + NADH => Glycerol 3-phosphate + NAD; enzyme: Glycerol-3-phosphate dehydrogenase [NAD(+)], cytoplasmic (GPD1)
2. Eicosanoyl-CoA + Glycerol 3-phosphate => Coenzyme A + LysoPA(20:0/0:0); enzyme: Glycerol-3-phosphate acyltransferase (GNPAT)
3. LysoPA(20:0/0:0) + Dihomo-γ-Linolenoyl-CoA => Coenzyme A + PA(20:0/20:3(8Z,11Z,14Z)); enzyme: 1-Acyl-sn-glycerol-3-phosphate acyltransferase (AGPAT1)
4. PA(20:0/20:3(8Z,11Z,14Z)) + Water => DG(20:0/20:3(8Z,11Z,14Z)/0:0) + Phosphate; enzyme: Phosphatidate phosphatase
5. DG(20:0/20:3(8Z,11Z,14Z)/0:0) + Palmitoleyl-CoA => TG(20:0/20:3(8Z,11Z,14Z)/16:1(9Z)) + Coenzyme A; enzyme: Diacylglycerol O-acyltransferase

Proteins
Glycerol-3-phosphate dehydrogenase [NAD(+)], cytoplasmic (GPD1, Q5EA88)

Metabolites
Coenzyme A; DG(20:0/20:3(8Z,11Z,14Z)/0:0); Dihomo-γ-Linolenoyl-CoA; Dihydroxyacetone phosphate; Eicosanoyl-CoA; Glycerol 3-phosphate; Hydrogen Ion; LysoPA(20:0/0:0); NAD; NADH; PA(20:0/20:3(8Z,11Z,14Z)); Palmitoleyl-CoA; Phosphate; TG(20:0/20:3(8Z,11Z,14Z)/16:1(9Z)); Water

References
PMID 16305752, PMID 16276094, PMID 11860120, PMID 19393038, PMID 11827942, PMID 12077321